metacyc_16_0_correct_with_REVERSE (sthiele/pyasp): glycogen biosynthesis II (from UDP-D-Glucose)
Organism: an organism or community that the file does not name
4 reactions.
The model file names no subsystems; reactions are grouped by the subsystem or pathway that their identifiers have in BiGG, VMH, KEGG or MetaCyc, so a group may be only a fragment of its pathway.

- UDP-D-glucose: C15H22N2O17P2 [CCO-OUT] + a glycogenin: [CCO-OUT] -> a glucosyl-glycogenin: [CCO-OUT] + UDP: C9H11N2O12P2 [CCO-OUT] + H+: H [CCO-CYTOSOL]. GLYCOGENIN-GLUCOSYLTRANSFERASE-RXN, no gene assigned.
- UDP-D-glucose: C15H22N2O17P2 [CCO-CYTOSOL] + a glucosyl-glycogenin: [CCO-CYTOSOL] -> (1,4-alpha-D-glucosyl)n-glucosyl glucogenin: [CCO-CYTOSOL] + UDP: C9H11N2O12P2 [CCO-CYTOSOL] + H+: H [CCO-OUT]. RXN-7667, no gene assigned.
- UDP-D-glucose: C15H22N2O17P2 + a glucosylated glycogenin: -> a glucosylated glycogenin: + UDP: C9H11N2O12P2 in the CCO-CYTOSOL. RXN-7668, no gene assigned.
- a glucosylated glycogenin: -> a glycogen: C24H42O21 in the CCO-CYTOSOL. 1,4-alpha-glucan branching enzyme, no gene assigned.